One subsystem of GCA_001077535.2 (dienerlab/2026_strain_course), a genome-scale metabolic model of an organism or community that the file does not name: 18 reactions and 9 genes.

1. L-Leucine:2-oxoglutarate aminotransferase, EC 2.6.1.42
   2-Oxoglutarate + L-Leucine <-> L-Glutamate + 4MOP  (cytosol)

2. L-Valine:2-oxoglutarate aminotransferase, EC 2.6.1.42
   2-Oxoglutarate + L-Valine <-> L-Glutamate + 3-Methyl-2-oxobutanoate  (cytosol)

3. L-Isoleucine:2-oxoglutarate aminotransferase, EC 2.6.1.42
   2-Oxoglutarate + L-Isoleucine <-> L-Glutamate + 3MOP  (cytosol)

4. L-3-Amino-isobutanoate:2-oxoglutarate aminotransferase, EC 2.6.1.22
   2-Oxoglutarate + L-3-Amino-isobutyrate <-> L-Glutamate + 3-Oxo-2-methylpropanoate  (cytosol)
   Genes: CP011968_1_2102

5. 2-Methyl-3-oxopropanoate:NAD+ oxidoreductase (CoA-propanoylating), EC 1.2.1.27
   NAD + CoA + 3-Oxo-2-methylpropanoate -> CO2 + NADH + Propionyl-CoA  (cytosol)
   Genes: CP011968_1_621

6. 3-Oxopropanoate:NAD+ oxidoreductase (decarboxylating, CoA-acetylating), EC 1.2.1.27
   H2O + NAD + CoA + 3-Oxo-2-methylpropanoate -> H+ + NADH + H2CO3 + Propionyl-CoA  (cytosol)
   Genes: CP011968_1_621

7. (S)-3-methyl-2-oxopentanoate:NAD+ 2-oxidoreductase (CoA-methylbutanoylating), EC 1.2.1.25
   NAD + CoA + 3MOP -> CO2 + NADH + 2-Methylbutyryl-CoA  (cytosol)
   Genes: CP011968_1_40

8. Branched-chain acyl-CoA dehydrogenase, EC 1.3.8.5
   H+ + FAD + 2-Methylbutyryl-CoA <-> FADH2 + Tiglyl-CoA  (cytosol)
   Genes: CP011968_1_1023 or CP011968_1_479 or CP011968_1_851

9. 2-methyl-branched-chain-acyl-CoA:NAD+ 2-oxidoreductase, EC 1.3.8.5
   H+ + NADH + Tiglyl-CoA -> NAD + 2-Methylbutyryl-CoA  (cytosol)
   Genes: CP011968_1_1023 or CP011968_1_479 or CP011968_1_851

10. 3-methyl-2-oxobutanoate:NAD+ oxidoreductase (CoA-mehtylpropanoylating), EC 1.2.1.25
   NAD + CoA + 3-Methyl-2-oxobutanoate -> CO2 + NADH + Isobutyryl-CoA  (cytosol)
   Genes: CP011968_1_40

11. isobutyryl-CoA dehydrogenase, EC 1.3.8.5
   H+ + FAD + Isobutyryl-CoA <-> FADH2 + Methacrylyl-CoA  (cytosol)
   Genes: CP011968_1_1023 or CP011968_1_479 or CP011968_1_851

12. (S)-3-Hydroxyisobutyryl-CoA hydro-lyase, EC 4.2.1.150
   H2O + Methacrylyl-CoA <-> (S)-3-Hydroxyisobutyryl-CoA  (cytosol)
   Genes: CP011968_1_1026

13. 4-methyl-2-oxopentanoate:NAD+ oxidoreductase (CoA-mehtylpropanoylating), EC 1.2.1.25
   NAD + CoA + 4MOP -> CO2 + NADH + Isovaleryl-CoA  (cytosol)
   Genes: CP011968_1_40

14. (S)-3-Hydroxybutanoyl-CoA hydro-lyase, EC 4.2.1.150
   (S)-3-Hydroxybutyryl-CoA <-> H2O + Crotonyl-CoA  (cytosol)
   Genes: CP011968_1_1026 or CP011968_1_848

15. (3R)-3-Hydroxybutanoyl-CoA hydro-lyase, EC 4.2.1.150
   (R)-3-Hydroxybutanoyl-CoA <-> H2O + Crotonyl-CoA  (cytosol)
   Genes: CP011968_1_1026 or CP011968_1_848

16. rxn03874, EC 4.2.1.150
   H2O + H+ + Crotonyl-CoA <-> 3-Hydroxybutanoyl-CoA  (cytosol)
   Genes: CP011968_1_1026 or CP011968_1_848

17. 3-Hydroxy-2-methylpropanoate:NAD+ oxidoreductase, EC 1.1.1.35
   NAD + (2R)-3-hydroxy-2-methylpropanoate <-> H+ + NADH + (2S)-2-methyl-3-oxopropanoate  (cytosol)
   Genes: CP011968_1_1027

18. (S)-Methylmalonate semialdehyde:NAD+ oxidoreductase (CoA-propanoylating), EC 1.2.1.27
   NAD + CoA + (2S)-2-methyl-3-oxopropanoate -> CO2 + NADH + Propionyl-CoA  (cytosol)
   Genes: CP011968_1_621

Genes: CP011968_1_621, CP011968_1_40, CP011968_1_1023, CP011968_1_479, CP011968_1_851, CP011968_1_1026, CP011968_1_848, CP011968_1_2102, CP011968_1_1027

Subsystem: L-valine degradation I